Purine Metabolism in Klebsiella pneumoniae strain KP12781
Subsystem of iYL1228 strain model KP12781, a genome-scale metabolic model of Klebsiella pneumoniae strain KP12781. It holds 6 reactions and 9 genes.

reaction | equation | compartment | EC | gene rule | PMID
Adenine deaminase | Adenine + H2O + H+ -> Hypoxanthine + Ammonium | cytosol | 3.5.4.2 | ade | -
Xanthine dehydrogenase | H2O + Nicotinamide adenine dinucleotide + Xanthine -> H+ + Nicotinamide adenine dinucleotide - reduced + Urate C5H4N4O3 | cytosol | 1.17.1.4 | KPN_01661 | -
Uricase | 2 H2O + O2 + Urate C5H4N4O3 -> Allantoin + CO2 + Hydrogen peroxide | cytosol | 1.7.3.3 | KPN_01663 and KPN_01666 and KPN_01665 and KPN_01788 | -
Allantoinase | Allantoin + H2O -> Allantoate + H+ | cytosol | 3.5.2.5 | KPN_01787 | -
Allantoate amidohydrolase | Allantoate + 2 H2O + 2 H+ -> CO2 + 2 Ammonium + (-)-Ureidoglycolate | cytosol | 3.5.3.9 | KPN_01761 | -
Ureidoglycolate hydrolase | H2O + 2 H+ + (-)-Ureidoglycolate -> CO2 + Glyoxylate + 2 Ammonium | cytosol | 3.5.1.116, 3.5.3.19 | KPN_01762 | -

Genes: ade, KPN_01761, KPN_01787, KPN_01762, KPN_01663, KPN_01666, KPN_01665, KPN_01788, KPN_01661